iRS1597 (DanniD3/REI601M_lokaverkefni): Caffeine metabolism
Organism: Arabidopsis thaliana
5 reactions and 2 genes.
The model file names no subsystems; reactions are grouped by the subsystem or pathway that their identifiers have in BiGG, VMH, KEGG or MetaCyc, so a group may be only a fragment of its pathway.

1. 1-methylxanthine:oxygen oxidoreductase
   H2O + Oxygen + 1-Methylxanthine -> H2O2 + 1-Methyluric acid  (cytoplasm)
   Genes: XDH1

2. 1,7-dimethylxanthine:oxygen oxidoreductase
   H2O + Oxygen + 1,7-Dimethylxanthine -> H2O2 + 1,7-Dimethyluric acid  (cytoplasm)
   Genes: XDH1

3. 3,7-dimethylxanthine:oxygen oxidoreductase
   H2O + Oxygen + Theobromine -> H2O2 + 3,7-Dimethyluric acid  (cytoplasm)
   Genes: XDH1

4. 7-methylxanthine:oxygen oxidoreductase
   H2O + Oxygen + 7-Methylxanthine -> H2O2 + 7-Methyluric acid  (cytoplasm)
   Genes: XDH1

5. R07981
   2 H2O + 2 H+ + 3 Oxygen + 2 1,3,7-Trimethyluric acid -> 2 CO2 + 2 H2O2 + 2 3,6,8-Trimethylallantoin  (cytoplasm)
   Genes: AT2G26230

Genes: XDH1, AT2G26230